One subsystem of Path2Models BMID000000142016, a genome-scale metabolic model of Sulfolobus islandicus (strain Y.N.15.51 / Yellowstone #2): 26 reactions and 28 genes.
The model assigns no subsystems; reactions are grouped by the KEGG pathway of their KEGG reaction, so a group may be only a fragment of its pathway. Arrows are two-way because the pipeline did not curate directions.

- D-fructofuranose 1,6-bisphosphate(4-) ⇌ D-glyceraldehyde 3-phosphate + glycerone phosphate in the intracellular. D-fructose-1,6-bisphosphate D-glyceraldehyde-3-phosphate-lyase (glycerone-phosphate-forming) (EC 4.1.2.13), encoded by YN1551_RS03120 [YN1551_0651] or fbp [YN1551_0991] or MetaCyc_GHVO_664_MONOMER.
- H2O + NADP(+) + D-glyceraldehyde 3-phosphate ⇌ 2 H(+) + 3-phospho-D-glycerate + NADPH in the intracellular. D-glyceraldehyde 3-phosphate:NADP+ oxidoreductase (EC 1.2.1.9), encoded by gapN [YN1551_0624].
- sedoheptulose 7-phosphate(2-) + D-glyceraldehyde 3-phosphate ⇌ D-xylulose 5-phosphate(2-) + D-ribose 5-phosphate in the intracellular. Sedoheptulose-7-phosphate:D-glyceraldehyde-3-phosphate glycolaldehyde transferase (EC 2.2.1.1), encoded by YN1551_RS04890 [YN1551_1007] or YN1551_RS04895 [YN1551_1008].
- H(+) + AMP + 5-phosphoribosyl diphosphate ⇌ ATP + D-ribose 5-phosphate in the intracellular. ATP:D-ribose-5-phosphate diphosphotransferase (EC 2.7.6.1), encoded by prs [YN1551_1679] or MetaCyc_GHVO_1745_MONOMER.
- H(+) + ADP + D-ribose 5-phosphate ⇌ ATP + beta-D-ribose in the intracellular. ATP:D-ribose 5-phosphotransferase (EC 2.7.1.15), encoded by rbsK [YN1551_0676] or YN1551_RS13635 [YN1551_2845].
- D-ribulose 5-phosphate(2-) ⇌ D-ribose 5-phosphate in the intracellular. D-ribose-5-phosphate aldose-ketose-isomerase (EC 5.3.1.20, 5.3.1.6), encoded by rpiA [YN1551_1619] or MetaCyc_GHVO_1680_MONOMER.
- alpha-D-ribose 1-phosphate(2-) ⇌ D-ribose 5-phosphate in the intracellular. D-Ribose 1,5-phosphomutase (EC 5.4.2.2, 5.4.2.7), encoded by glmM [YN1551_0869].
- D-xylulose 5-phosphate(2-) + D-erythrose 4-phosphate(2-) ⇌ D-glyceraldehyde 3-phosphate + beta-D-fructofuranose 6-phosphate(2-) in the intracellular. D-Fructose 6-phosphate:D-glyceraldehyde-3-phosphate glycolaldehyde transferase (EC 2.2.1.1), encoded by YN1551_RS04890 [YN1551_1007] or YN1551_RS04895 [YN1551_1008].
- pyruvate + D-glyceraldehyde 3-phosphate ⇌ 2-dehydro-3-deoxy-6-phosphonato-D-gluconate(3-) in the intracellular. 2-dehydro-3-deoxy-D-gluconate-6-phosphate D-glyceraldehyde-3-phosphate-lyase (EC 4.1.2.-, 4.1.2.14), encoded by YN1551_RS03000 [YN1551_0626].
- H(+) + 2-dehydro-3-deoxy-6-phosphonato-D-gluconate(3-) + ADP ⇌ ATP + 2-dehydro-3-deoxy-D-gluconate in the intracellular. ATP:2-dehydro-3-deoxy-D-gluconate 6-phosphotransferase (EC 2.7.1.45), encoded by kdgK [YN1551_0625] or MetaCyc_GHVO_638_MONOMER.
- H2O + 2-dehydro-3-deoxy-D-gluconate ⇌ D-gluconate in the intracellular. D-gluconate hydro-lyase (2-dehydro-3-deoxy-D-gluconate-forming) (EC 4.2.1.39), encoded by YN1551_RS03005 [YN1551_0627] or MetaCyc_GHVO_3111_MONOMER.
- H2O + D-glucono-1,5-lactone ⇌ H(+) + D-gluconate in the intracellular. D-Glucono-1,5-lactone lactonohydrolase (EC 3.1.1.17), no gene assigned.
- pyruvate + D-glyceraldehyde ⇌ 2-dehydro-3-deoxy-D-gluconate in the intracellular. R08570 (EC 4.1.2.-, 4.1.2.14, 4.1.2.21), encoded by YN1551_RS03000 [YN1551_0626] or MetaCyc_GHVO_496_MONOMER.
- H2O + D-fructofuranose 1,6-bisphosphate(4-) ⇌ beta-D-fructofuranose 6-phosphate(2-) + phosphate in the intracellular. D-Fructose-1,6-bisphosphate 1-phosphohydrolase (EC 3.1.3.11), encoded by fbp [YN1551_0991].
- beta-D-fructofuranose 6-phosphate(2-) ⇌ alpha-D-glucose 6-phosphate(2-) in the intracellular. alpha-D-Glucose 6-phosphate ketol-isomerase (EC 5.3.1.9), encoded by YN1551_RS00450 [YN1551_0092].
- alpha-D-glucose 6-phosphate(2-) ⇌ beta-D-glucose 6-phosphate(2-) in the intracellular. alpha-D-Glucose 6-phosphate ketol-isomerase (EC 5.1.3.15, 5.3.1.9), encoded by YN1551_RS00450 [YN1551_0092].
- beta-D-fructofuranose 6-phosphate(2-) ⇌ D-arabino-hex-3-ulose 6-phosphate(2-) in the intracellular. D-arabino-hex-3-ulose-6-phosphate isomerase (EC 5.3.1.27), encoded by hxlB [YN1551_0808] or MetaCyc_GHVO_830_MONOMER.
- D-ribulose 5-phosphate(2-) + formaldehyde ⇌ D-arabino-hex-3-ulose 6-phosphate(2-) in the intracellular. D-arabino-hex-3-ulose-6-phosphate formaldehyde-lyase (D-ribulose-5-phosphate-forming) (EC 4.1.2.-, 4.1.2.43), encoded by YN1551_RS04195 [YN1551_0865].
- H(+) + D-fructofuranose 1,6-bisphosphate(4-) + ADP ⇌ ATP + beta-D-fructofuranose 6-phosphate(2-) in the intracellular. ATP:D-fructose-6-phosphate 1-phosphotransferase (EC 2.7.1.11), encoded by fbp [YN1551_0991].
- H(+) + AMP + D-fructofuranose 1,6-bisphosphate(4-) ⇌ ADP + beta-D-fructofuranose 6-phosphate(2-) in the intracellular. ADP:D-fructose-6-phosphate 1-phosphotransferase (EC 2.7.1.146), encoded by fbp [YN1551_0991].
- H(+) + 2-deoxy-D-ribofuranose 5-phosphate(2-) + ADP ⇌ ATP + Deoxyribose in the intracellular. R02750 (EC 2.7.1.15), encoded by rbsK [YN1551_0676] or YN1551_RS13635 [YN1551_2845].
- H(+) + 2-phospho-D-glycerate + ADP ⇌ D-glycerate + ATP in the intracellular. ATP:(R)-glycerate 2-phosphotransferase (EC 2.7.1.165, 2.7.1.31), encoded by YN1551_RS06625 [YN1551_1361] or MetaCyc_GHVO_1407_MONOMER.
- CO(2) + D-ribulose 5-phosphate(2-) + NADPH ⇌ 6-phosphonatooxy-D-gluconate + NADP(+) in the intracellular. 6-phospho-D-gluconate:NADP+ 2-oxidoreductase (decarboxylating) (EC 1.1.1.-, 1.1.1.44), encoded by MetaCyc_GHVO_2685_MONOMER.
- H(+) + D-glucono-1,5-lactone + NADPH ⇌ beta-D-glucose + NADP(+) in the intracellular. beta-D-Glucose:NADP+ 1-oxoreductase (EC 1.1.1.119, 1.1.1.47), encoded by YN1551_RS03030 [YN1551_0633] or MetaCyc_GHVO_646_MONOMER.
- H(+) + NADH(2-) + D-glucono-1,5-lactone ⇌ beta-D-glucose + NAD(+) in the intracellular. beta-D-Glucose:NAD+ 1-oxoreductase (EC 1.1.1.118, 1.1.1.47), encoded by YN1551_RS03030 [YN1551_0633].
- beta-D-glucose + dioxygen ⇌ hydrogen peroxide + D-glucono-1,5-lactone in the intracellular. beta-D-Glucose:oxygen 1-oxidoreductase (EC 1.1.3.4, 1.1.3.5), encoded by YN1551_RS03030 [YN1551_0633].

Genes: YN1551_RS03120, fbp, MetaCyc_GHVO_664_MONOMER, YN1551_RS00450, gapN, rbsK, YN1551_RS13635, prs, MetaCyc_GHVO_1745_MONOMER, YN1551_RS04890, YN1551_RS04895, rpiA, MetaCyc_GHVO_1680_MONOMER, kdgK, MetaCyc_GHVO_638_MONOMER, YN1551_RS03005, MetaCyc_GHVO_3111_MONOMER, YN1551_RS03030, MetaCyc_GHVO_646_MONOMER, glmM, YN1551_RS03000, MetaCyc_GHVO_496_MONOMER, YN1551_RS06625, MetaCyc_GHVO_1407_MONOMER, YN1551_RS04195, hxlB, MetaCyc_GHVO_830_MONOMER, MetaCyc_GHVO_2685_MONOMER

Subsystem: Pentose phosphate pathway